Glycine, serine, alanine, and threonine metabolism in Corynebacterium ureicelerivorans
Subsystem of Corynebacterium_ureicelerivorans (opencobra/cobratoolbox), a genome-scale metabolic model of Corynebacterium ureicelerivorans. It holds 15 reactions and 21 genes.

1. aspartate kinase, irreversible
   L-aspartate(1-) + ATP => 4-Phospho-L-aspartate + ADP  (cytosol)
   Genes: g.244935.CDS.291 or g.244935.CDS.1476

2. aspartate-semialdehyde dehydrogenase, EC 1.2.1.11
   L-Aspartate 4-semialdehyde + Nicotinamide adenine dinucleotide phosphate + hydrogenphosphate <=> 4-Phospho-L-aspartate + proton + Nicotinamide adenine dinucleotide phosphate - reduced  (cytosol)
   Genes: g.244935.CDS.584 or g.244935.CDS.584

3. choline dehydrogenase, EC 1.1.1, 1.1.1.1
   Choline + Nicotinamide adenine dinucleotide => betaine aldehyde + proton + Nicotinamide adenine dinucleotide - reduced  (cytosol)
   Genes: g.244935.CDS.2092 or g.244935.CDS.772

4. homoserine dehydrogenase (NADH)
   L-homoserine + Nicotinamide adenine dinucleotide <=> L-Aspartate 4-semialdehyde + proton + Nicotinamide adenine dinucleotide - reduced  (cytosol)
   Genes: g.244935.CDS.726 or g.244935.CDS.726

5. homoserine dehydrogenase (NADPH), EC 1.1.1.3
   L-homoserine + Nicotinamide adenine dinucleotide phosphate <=> L-Aspartate 4-semialdehyde + proton + Nicotinamide adenine dinucleotide phosphate - reduced  (cytosol)
   Genes: g.244935.CDS.726 or g.244935.CDS.726

6. homoserine kinase, EC 2.7.1.39
   ATP + L-homoserine => ADP + proton + O-phosphonato-L-homoserine(2-)  (cytosol)
   Genes: g.244935.CDS.807

7. Threonine Synthase, EC 4.2.3.1
   Water + O-phosphonato-L-homoserine(2-) => hydrogenphosphate + L-threonine  (cytosol)
   Genes: g.244935.CDS.1587

8. L-Threonine Deaminase, EC 4.3.1.19
   L-threonine => 2-Oxobutanoate + Ammonium  (cytosol)
   Genes: g.244935.CDS.1791

9. 3-Phospho-D-glycerateNAD+ 2-oxidoreductase
   3-Phospho-D-glycerate + Nicotinamide adenine dinucleotide <=> 3-phosphonatooxypyruvate(3-) + proton + Nicotinamide adenine dinucleotide - reduced  (cytosol)
   Genes: g.244935.CDS.1193 or g.244935.CDS.1604

10. Phosphoserine Transaminase, EC 2.6.1.52
   3-phosphonatooxypyruvate(3-) + L-glutamate(1-) => 2-Oxoglutarate + O-Phospho-L-serine  (cytosol)
   Genes: g.244935.CDS.147

11. Phosphoserine Phosphatase (L-Serine), EC 3.1.3.3
   Water + O-Phospho-L-serine => hydrogenphosphate + L-serine  (cytosol)
   Genes: g.244935.CDS.767 or g.244935.CDS.344

12. Glycine Hydroxymethyltransferase, Reversible, EC 2.1.2.1
   L-serine + 5,6,7,8-Tetrahydrofolate <=> Glycine + Water + 5,10-Methylenetetrahydrofolate  (cytosol)
   Genes: g.244935.CDS.11

13. glycine-cleavage complex, EC 1.4.4.2
   Glycine + proton + Lipoylprotein => S-Aminomethyldihydrolipoylprotein + carbon dioxide  (cytosol)
   Genes: g.244935.CDS.1779

14. glycine cleavage complex, EC 2.1.2.10
   S-Aminomethyldihydrolipoylprotein + 5,6,7,8-Tetrahydrofolate => Dihydrolipolprotein + 5,10-Methylenetetrahydrofolate + Ammonium  (cytosol)
   Genes: (g.244935.CDS.1215 and g.244935.CDS.1330) or g.244935.CDS.29

15. glycine-cleavage complex, EC 1.8.1.4
   Dihydrolipolprotein + Nicotinamide adenine dinucleotide => proton + Lipoylprotein + Nicotinamide adenine dinucleotide - reduced  (cytosol)
   Genes: (g.244935.CDS.731 or g.244935.CDS.470) or (g.244935.CDS.1215 and g.244935.CDS.1779) or (unknown gene and g.244935.CDS.1215 and unknown gene)